Fructose and mannose metabolism in Levilactobacillus brevis
Subsystem of Lactobacillus brevis strain 47f (Tjmoutinho/Lactobacillus), a genome-scale metabolic model of Levilactobacillus brevis. It holds 5 reactions and 7 genes.
The model file names no subsystems; reactions are grouped by the subsystem or pathway that their identifiers have in BiGG, VMH, KEGG or MetaCyc, so a group may be only a fragment of its pathway.

1. ATP:D-glyceraldehyde 3-phosphotransferase, EC 2.7.1.28
   ATP + D-Glyceraldehyde <=> ADP + H+ + Glyceraldehyde3-phosphate  (cytosol)
   Genes: 1580__SBML_DOT:SBML_DOT__peg_._2239

2. D-Glucitol:NAD+ 2-oxidoreductase, EC 1.1.1.124, 1.1.1.138, 1.1.1.14
   NAD + Sorbitol <=> NADH + H+ + D-Fructose  (cytosol)
   Genes: 1580__SBML_DOT:SBML_DOT__peg_._2646 or 1580__SBML_DOT:SBML_DOT__peg_._2647 or 1580__SBML_DOT:SBML_DOT__peg_._833

3. ATP:D-fructose 1-phosphotransferase, EC 2.7.1.3
   ATP + D-Fructose <=> ADP + H+ + D-fructose-1-phosphate  (cytosol)
   Genes: 1580__SBML_DOT:SBML_DOT__peg_._116

4. ATP:D-fructose-1-phosphate 6-phosphotransferase, EC 2.7.1.56
   ATP + D-fructose-1-phosphate <=> ADP + H+ + D-fructose-1,6-bisphosphate  (cytosol)
   Genes: 1580__SBML_DOT:SBML_DOT__peg_._1579

5. L-Rhamnulose-1-phosphate lactaldehyde-lyase, EC 4.1.2.19
   L-Rhamnulose 1-phosphate <=> Glycerone-phosphate + L-Lactaldehyde  (cytosol)
   Genes: 1580__SBML_DOT:SBML_DOT__peg_._1237